One subsystem of AGORA2 Clostridium clostridioforme 90A7, a genome-scale metabolic model of Clostridium clostridioforme 90A7, version 2.01: 26 reactions and 71 genes.

1. L-Citramalyl-CoA hydro-lyase
   (3S)-citramalyl-CoA(5-) ⇌ H2O + itaconyl-CoA(5-)  (cytosol)
   Genes: WP_002575188.1

2. aldehyde dehydrogenase (aminoacetaldehyde, nad[c]), EC 1.2.1.3
   Aminoacetaldehyde + H2O + NAD+ ⇌ Glycine + 2 H+ + NADH  (cytosol)
   Genes: HMPREF1082_RS12430 or WP_002575718.1 or WP_002568442.1 or HMPREF1082_RS01530
   MetaNetX MNXR27865

3. (R)-Acetoin racemase
   (R)-Acetoin ⇌ (S)-Acetoin  (cytosol)
   Genes: WP_002591978.1 or HMPREF1082_RS22940 or WP_002589454.1

4. alcohol dehydrogenase (glycerol), EC 1.1.1.1
   D-Glyceraldehyde + H+ + NADH ⇌ Glycerol + NAD+  (cytosol)
   Genes: HMPREF1082_RS07560 or HMPREF1082_RS04665 or WP_002565815.1 or WP_002589774.1 or WP_002592339.1 or WP_002590078.1 or HMPREF1082_RS27515
   MetaNetX MNXR68334

5. alcohol dehydrogenase (butanol), EC 1.1.1.-
   butanol + NAD+ ⇌ Butanal + H+ + NADH  (cytosol)
   Genes: (HMPREF1082_RS03400 or HMPREF1082_RS07980) and unknown gene
   MetaNetX MNXR15352

6. Dihydroxyacetone phosphotransferase, EC 2.7.1.121
   glycerone + Phosphoenolpyruvate → Dihydroxyacetone phosphate + Pyruvate  (cytosol)
   Genes: HMPREF1082_RS08380 or HMPREF1082_RS08380 or (HMPREF1082_RS08375 or HMPREF1082_RS00095) or (HMPREF1082_RS08370 or HMPREF1082_RS00090)
   MetaNetX MNXR1539

7. Methylglyoxal Synthase, EC 4.2.3.3
   Dihydroxyacetone phosphate → methylglyoxal + phosphate  (cytosol)
   Genes: WP_002567726.1 or WP_002568948.1 or HMPREF1082_RS21600 or HMPREF1082_RS26455
   Rhea 17940; KEGG R01016; MetaNetX MNXR101551

8. Lactoylglutathione Lyase, EC 4.4.1.5
   Reduced glutathione + methylglyoxal → (R)-S-lactoylglutathionate(1-)  (cytosol)
   Genes: WP_002564519.1 or HMPREF1082_RS22900
   Rhea 19072; KEGG R02530; MetaNetX MNXR100355

9. Hydroxyacylglutathione Hydrolase, EC 3.1.2.6
   H2O + (R)-S-lactoylglutathionate(1-) → Reduced glutathione + H+ + D-lactate  (cytosol)
   Genes: HMPREF1082_RS26790
   Rhea 25248; KEGG R01736; MetaNetX MNXR100353

10. acetylenedicarboxylate carboxy-lyase (pyruvate-forming)
   Acetylenedicarboxylate + H2O + H+ ⇌ CO2 + Pyruvate  (cytosol)
   Genes: WP_002591629.1

11. pyruvate formate lyase, EC 2.3.1.54
   CoA + Pyruvate → Acetyl-CoA + Formate  (cytosol)
   Genes: (HMPREF1082_RS03105 or HMPREF1082_RS25940 or HMPREF1082_RS26005 or HMPREF1082_RS26010) or (HMPREF1082_RS25935 or HMPREF1082_RS26015 or HMPREF1082_RS03110)
   MetaNetX MNXR4175

12. acetaldehyde dehydrogenase (acetylating), EC 1.2.1.10
   Acetaldehyde + CoA + NAD+ ⇌ Acetyl-CoA + H+ + NADH  (cytosol)
   Genes: HMPREF1082_RS27515
   MetaNetX MNXR353

13. Acetyl-CoA:carbon-dioxide ligase (ADP-forming), EC 6.4.1.2
   Acetyl-CoA + Carboxybiotin-carboxyl-carrier protein → Holocarboxylase (biotin covalent bound to Lys residue of apoC) + Malonyl-CoA  (cytosol)
   Genes: (HMPREF1082_RS28105 or HMPREF1082_RS02670) and HMPREF1082_RS02670
   MetaNetX MNXR48676

14. Pyruvate-flavodoxin oxidoreductase (EC 1.2.7.-), EC 1.2.7.1
   Acetyl-CoA + CO2 + Reduced ferredoxin ⇌ CoA + Oxidized ferredoxin + H+ + Pyruvate  (cytosol)
   Genes: HMPREF1082_RS16405 or HMPREF1082_RS16390 or HMPREF1082_RS16395 or HMPREF1082_RS16400 or HMPREF1082_RS23515
   MetaNetX MNXR84837

15. phosphotransacetylase, EC 2.3.1.8
   Acetyl-CoA + phosphate ⇌ Acetyl phosphate + CoA  (cytosol)
   Genes: HMPREF1082_RS07470 or WP_002590008.1 or HMPREF1082_RS22015 or WP_002564327.1
   MetaNetX MNXR4502

16. acetate kinase, EC 2.7.2.1
   Acetate + ATP ⇌ Acetyl phosphate + ADP  (cytosol)
   Genes: WP_002564326.1 or HMPREF1082_RS22010
   MetaNetX MNXR390

17. acylphosphatase (2), EC 3.6.1.7
   Acetyl phosphate + H2O → Acetate + H+ + phosphate  (cytosol)
   Genes: HMPREF1082_RS18290
   MetaNetX MNXR461

18. Pyrophosphate:acetate phosphotransferase
   Acetate + Diphosphate → Acetyl phosphate + phosphate  (cytosol)
   Genes: HMPREF1082_RS14450 or WP_002564590.1 or WP_002576034.1 or HMPREF1082_RS05240 or HMPREF1082_RS23275 or HMPREF1082_RS11920 or WP_002575487.1 or WP_002589786.1
   MetaNetX MNXR8294

19. 2-Hydroxyethylenedicarboxylate hydro-lyase
   enol-Oxaloacetate ⇌ Acetylenedicarboxylate + H2O  (cytosol)
   Genes: WP_002591629.1

20. Lactaldehyde Dehydrogenase, EC 1.2.1.22
   H2O + (S)-lactaldehyde + NAD+ → 2 H+ + L-lactate + NADH  (cytosol)
   Genes: HMPREF1082_RS01430
   Rhea 14280; KEGG R01446; MetaNetX MNXR101018

21. S lactate acetaldehyde lyase formate forming
   L-lactate → Acetaldehyde + Formate  (cytosol)
   Genes: HMPREF1082_RS03340 or HMPREF1082_RS04910 or HMPREF1082_RS01265

22. L-Lactate dehydrogenase, irreversible
   2 Ferricytochrome c + L-lactate → 2 Ferrocytochrome C + 2 H+ + Pyruvate  (cytosol)
   Genes: WP_024725852.1 or HMPREF1082_RS13250 or HMPREF1082_RS05435

23. L-Lactate dehydrogenase (ubiquinone), EC 1.1.2.3
   L-lactate + Ubiquinone-8 → Pyruvate + Ubiquinol-8  (cytosol)
   Genes: WP_024725852.1 or HMPREF1082_RS05435 or HMPREF1082_RS13250
   MetaNetX MNXR55668

24. L-Lactate dehydrogenase (menaquinone), EC 1.1.2.3
   L-lactate + Menaquinone 8 → Menaquinol 8 + Pyruvate  (cytosol)
   Genes: HMPREF1082_RS05435 or HMPREF1082_RS13250 or WP_024725852.1
   MetaNetX MNXR69304

25. Lactaldehyde reductase (glycolaldehyde)
   glycolaldehyde + H+ + NADH ⇌ 1,2-Ethanediol + NAD+  (cytosol)
   Genes: WP_002590679.1 or HMPREF1082_RS12855
   MetaNetX MNXR14888

26. Malic Enzyme (NADP), EC 1.1.1.40
   L-malate + NADP+ → CO2 + NADPH + Pyruvate  (cytosol)
   Genes: HMPREF1082_RS19675 or HMPREF1082_RS10325 or HMPREF1082_RS06895
   Rhea 18256; KEGG R00216; MetaNetX MNXR101443

Genes: WP_002575188.1, HMPREF1082_RS12430, WP_002575718.1, WP_002568442.1, HMPREF1082_RS01530, HMPREF1082_RS27515, HMPREF1082_RS28105, HMPREF1082_RS02670, WP_002564326.1, HMPREF1082_RS22010, WP_002591629.1, WP_002591978.1, HMPREF1082_RS22940, WP_002589454.1, HMPREF1082_RS18290, HMPREF1082_RS07560, HMPREF1082_RS04665, WP_002565815.1, WP_002589774.1, WP_002592339.1, WP_002590078.1, HMPREF1082_RS03400, HMPREF1082_RS07980, HMPREF1082_RS08380, HMPREF1082_RS08375, HMPREF1082_RS00095, HMPREF1082_RS08370, HMPREF1082_RS00090, HMPREF1082_RS26790, HMPREF1082_RS03340, HMPREF1082_RS04910, HMPREF1082_RS01265, HMPREF1082_RS01430, WP_002590679.1, HMPREF1082_RS12855, WP_002564519.1, HMPREF1082_RS22900, WP_024725852.1, HMPREF1082_RS13250, HMPREF1082_RS05435, HMPREF1082_RS19675, HMPREF1082_RS10325, HMPREF1082_RS06895, WP_002567726.1, WP_002568948.1, HMPREF1082_RS21600, HMPREF1082_RS26455, HMPREF1082_RS03105, HMPREF1082_RS25940, HMPREF1082_RS26005, HMPREF1082_RS26010, HMPREF1082_RS25935, HMPREF1082_RS26015, HMPREF1082_RS03110, HMPREF1082_RS16405, HMPREF1082_RS16390, HMPREF1082_RS16395, HMPREF1082_RS16400, HMPREF1082_RS23515, HMPREF1082_RS14450, WP_002564590.1, WP_002576034.1, HMPREF1082_RS05240, HMPREF1082_RS23275, HMPREF1082_RS11920, WP_002575487.1, WP_002589786.1, HMPREF1082_RS07470, WP_002590008.1, HMPREF1082_RS22015, WP_002564327.1

Subsystem: Pyruvate metabolism